salu_target_model_sco (kaist-sbml/gem): Purine and Pyrimidine Biosynthesis
Organism: an organism or community that the file does not name
21 reactions and 26 genes.

1. adenylosuccinate synthase (ADSS), EC 6.3.4.4
   L-Aspartate + IMP + GTP => 2 H+ + N6-(1,2-Dicarboxyethyl)-AMP + GDP + Phosphate  (cytoplasm)
   Genes: DC74_4033

2. adenylsuccinate lyase (ADSL1r), EC 4.3.2.2
   N6-(1,2-Dicarboxyethyl)-AMP <=> AMP + Fumarate  (cytoplasm)
   Genes: DC74_6655 or DC74_7204

3. adenylosuccinate lyase (ADSL2r), EC 4.3.2.2
   (S)-2-[5-Amino-1-(5-phospho-D-ribosyl)imidazole-4-carboxamido]succinate <=> Fumarate + 5-Amino-1-(5-Phospho-D-ribosyl)imidazole-4-carboxamide  (cytoplasm)
   Genes: DC74_6655 or DC74_7204

4. phosphoribosylaminoimidazolecarboxamide formyltransferase (AICART), EC 2.1.2.3
   5-Amino-1-(5-Phospho-D-ribosyl)imidazole-4-carboxamide + 10-Formyltetrahydrofolate <=> 5-Formamido-1-(5-phospho-D-ribosyl)imidazole-4-carboxamide + 5,6,7,8-Tetrahydrofolate  (cytoplasm)
   Genes: DC74_4996

5. IMP cyclohydrolase (IMPC), EC 2.1.2.3, 3.5.4.10
   H2O + IMP <=> 5-Formamido-1-(5-phospho-D-ribosyl)imidazole-4-carboxamide  (cytoplasm)
   Genes: DC74_4996

6. phosphoribosylglycinamide formyltransferase (GARFT), EC 2.1.2.2
   10-Formyltetrahydrofolate + N1-(5-Phospho-D-ribosyl)glycinamide <=> H+ + N2-Formyl-N1-(5-phospho-D-ribosyl)glycinamide + 5,6,7,8-Tetrahydrofolate  (cytoplasm)
   Genes: DC74_4995

7. phosphoribosylformylglycinamidine synthase (PRFGS), EC 6.3.5.3
   ATP + L-Glutamine + H2O + N2-Formyl-N1-(5-phospho-D-ribosyl)glycinamide => H+ + ADP + 2-(Formamido)-N1-(5-phospho-D-ribosyl)acetamidine + L-Glutamate + Phosphate  (cytoplasm)
   Genes: DC74_4018 and DC74_4017 and DC74_4016

8. phosphoribosylaminoimidazole synthase (PRAIS), EC 6.3.3.1
   2-(Formamido)-N1-(5-phospho-D-ribosyl)acetamidine + ATP => 2 H+ + ADP + 5-amino-1-(5-phospho-D-ribosyl)imidazole + Phosphate  (cytoplasm)
   Genes: DC74_4010

9. phosphoribosylaminoimidazole carboxylase (AIRCr), EC 4.1.1.21
   5-amino-1-(5-phospho-D-ribosyl)imidazole + CO2 <=> 5-amino-1-(5-phospho-D-ribosyl)imidazole-4-carboxylate + H+  (cytoplasm)
   Genes: DC74_3496 and DC74_3497

10. phosphoribosylaminoimidazolesuccinocarboxamide synthase (PRASCSi), EC 6.3.2.6
   5-amino-1-(5-phospho-D-ribosyl)imidazole-4-carboxylate + L-Aspartate + ATP => H+ + ADP + (S)-2-[5-Amino-1-(5-phospho-D-ribosyl)imidazole-4-carboxamido]succinate + Phosphate  (cytoplasm)
   Genes: DC74_4020

11. aspartate carbamoyltransferase (ASPCT), EC 2.1.3.2
   L-Aspartate + Carbamoyl phosphate => N-Carbamoyl-L-aspartate + Phosphate + H+  (cytoplasm)
   Genes: DC74_1943

12. dihydroorotase (DHORTS), EC 3.5.2.3
   H2O + (S)-Dihydroorotate <=> N-Carbamoyl-L-aspartate + H+  (cytoplasm)
   Genes: DC74_6416 or DC74_1942

13. CTP synthase (NH3) (CTPS1), EC 6.3.4.2
   ATP + UTP + Ammonium => 2 H+ + Phosphate + ADP + CTP  (cytoplasm)
   Genes: DC74_2265

14. CTP synthase (glutamine) (CTPS2), EC 6.3.4.2
   H2O + L-Glutamine + UTP + ATP => 2 H+ + ADP + Phosphate + L-Glutamate + CTP  (cytoplasm)
   Genes: DC74_2265

15. dihydroorotic acid (menaquinone-9) (DHORD5)
   Menaquinone 9 + (S)-Dihydroorotate => Orotate + Menaquinol 9  (cytoplasm)
   Genes: DC74_1938

16. orotate phosphoribosyltransferase (ORPT), EC 2.4.2.10
   Diphosphate + Orotidine 5'-phosphate <=> Orotate + 5-Phospho-alpha-D-ribose 1-diphosphate  (cytoplasm)
   Genes: DC74_4046

17. glutamine phosphoribosyldiphosphate amidotransferase (GLUPRT), EC 2.4.2.14
   5-Phospho-alpha-D-ribose 1-diphosphate + H2O + L-Glutamine => Diphosphate + L-Glutamate + 5-Phospho-beta-D-ribosylamine  (cytoplasm)
   Genes: DC74_4011

18. phosphoribosylglycinamide synthase (PRAGSr), EC 6.3.4.13
   Glycine + ATP + 5-Phospho-beta-D-ribosylamine <=> N1-(5-Phospho-D-ribosyl)glycinamide + H+ + Phosphate + ADP  (cytoplasm)
   Genes: DC74_4025

19. IMP dehydrogenase (IMPD), EC 1.1.1.205
   H2O + Nicotinamide adenine dinucleotide + IMP => H+ + Xanthosine 5'-phosphate + Nicotinamide adenine dinucleotide - reduced  (cytoplasm)
   Genes: (DC74_1915 and DC74_3764 and DC74_6654 and DC74_3763) or DC74_1915 or DC74_3764 or DC74_6654

20. GMP synthase (GMPS2), EC 6.3.5.2
   H2O + L-Glutamine + Xanthosine 5'-phosphate + ATP => 2 H+ + AMP + Diphosphate + L-Glutamate + GMP  (cytoplasm)
   Genes: DC74_4890

21. orotidine-5'-phosphate decarboxylase (OMPDC), EC 4.1.1.23
   H+ + Orotidine 5'-phosphate => CO2 + UMP  (cytoplasm)
   Genes: DC74_1937

Genes: DC74_6655, DC74_7204, DC74_4033, DC74_4996, DC74_3496, DC74_3497, DC74_1943, DC74_2265, DC74_1938, DC74_6416, DC74_1942, DC74_4995, DC74_4011, DC74_4890, DC74_1915, DC74_3764, DC74_6654, DC74_3763, DC74_1937, DC74_4046, DC74_4025, DC74_4010, DC74_4020, DC74_4018, DC74_4017, DC74_4016